A KEGG organism pathway
Organism: Enterobacter sp. N18-03635 (Prokaryotes > Bacteria > Enterobacteria > Enterobacter) (part 2 of 2)
The steps and any description are KEGG's general ones. This genome's genes are matched to them by orthology.

[Further reactions]
* 2-Oxoglutarate <=> Succinyl-CoA. 2-Oxoglutarate + CoA + NAD+ <=> Succinyl-CoA + CO2 + NADH + H+ (R08549, EC 1.2.1.105). Catalysed by 2-oxoglutarate dehydrogenase E1 component: sucA (ELK40_06940); dihydrolipoyl dehydrogenase: lpdA; 2-oxoglutarate dehydrogenase E2 component (dihydrolipoamide succinyltransferase): odhB (ELK40_06945).
* 4-Aminobutanoate <=> Succinate semialdehyde. 4-Aminobutanoate + 2-Oxoglutarate <=> Succinate semialdehyde + L-Glutamate (R01648, EC 2.6.1.19). Catalysed by 4-aminobutyrate aminotransferase: ELK40_02115, ELK40_10310.
* L-Glutamate <=> L-Glutamyl-tRNA(Glu). tRNA(Glu) + L-Glutamate + ATP <=> L-Glutamyl-tRNA(Glu) + Diphosphate + AMP (R05578, EC 6.1.1.17). Catalysed by glutamyl-tRNA synthetase: ELK40_16390.
* L-Glutamyl-tRNA(Glu) <=> (S)-4-Amino-5-oxopentanoate. L-Glutamyl-tRNA(Glu) + NADPH + H+ <=> (S)-4-Amino-5-oxopentanoate + tRNA(Glu) + NADP+ (R04109, EC 1.2.1.70). Catalysed by glutamyl-tRNA reductase: ELK40_13340.
* (S)-4-Amino-5-oxopentanoate <=> 5-Aminolevulinate. 5-Aminolevulinate <=> (S)-4-Amino-5-oxopentanoate (R02272, EC 5.4.3.8). Catalysed by glutamate-1-semialdehyde 2,1-aminomutase: hemL (ELK40_04595).
* 5-Aminolevulinate <=> Porphobilinogen. 2 5-Aminolevulinate <=> Porphobilinogen + 2 H2O (R00036, EC 4.2.1.24). Catalysed by porphobilinogen synthase: ELK40_05215.
* Porphobilinogen <=> Hydroxymethylbilane. 4 Porphobilinogen + H2O <=> Hydroxymethylbilane + 4 Ammonia (R00084, EC 2.5.1.61). Catalysed by hydroxymethylbilane synthase: ELK40_21755.
* Hydroxymethylbilane <=> Uroporphyrinogen III. Hydroxymethylbilane <=> Uroporphyrinogen III + H2O (R03165, EC 4.2.1.75). Catalysed by uroporphyrinogen-III synthase: ELK40_21760.
* Uroporphyrinogen III <=> Precorrin 2. 2 S-Adenosyl-L-methionine + Uroporphyrinogen III <=> 2 S-Adenosyl-L-homocysteine + Precorrin 2 (R03194, EC 2.1.1.107). Catalysed by uroporphyrin-III C-methyltransferase / precorrin-2 dehydrogenase / sirohydrochlorin ferrochelatase: cobA (ELK40_18295), cobA (ELK40_20895); uroporphyrin-III C-methyltransferase: ELK40_21765.
* Precorrin 2 <=> Sirohydrochlorin. Precorrin 2 + NAD+ <=> Sirohydrochlorin + NADH + H+ (R03947, EC 1.3.1.76). Catalysed by uroporphyrin-III C-methyltransferase / precorrin-2 dehydrogenase / sirohydrochlorin ferrochelatase: cobA.
* Isocitrate <=> Glyoxylate. Isocitrate <=> Succinate + Glyoxylate (R00479, EC 4.1.3.1). Catalysed by isocitrate/methylisocitrate lyase: aceA.
* 3-Phospho-D-glycerate <=> 3-Phosphonooxypyruvate. 3-Phospho-D-glycerate + NAD+ <=> 3-Phosphonooxypyruvate + NADH + H+ (R01513, EC 1.1.1.95). Catalysed by D-3-phosphoglycerate dehydrogenase / 2-oxoglutarate reductase: ELK40_18910, ELK40_21345.
* Glycerone phosphate <=> Methylglyoxal. Glycerone phosphate <=> Methylglyoxal + Orthophosphate (R01016, EC 4.2.3.3). Catalysed by methylglyoxal synthase: mgsA (ELK40_08230).
* D-Ribose 5-phosphate <=> 5-Phospho-alpha-D-ribose 1-diphosphate. ATP + D-Ribose 5-phosphate <=> AMP + 5-Phospho-alpha-D-ribose 1-diphosphate (R01049, EC 2.7.6.1). Catalysed by ribose-phosphate pyrophosphokinase: ELK40_13355.
* L-Lysine <=> N6-Hydroxy-L-lysine. L-Lysine + Oxygen + NADPH + H+ <=> N6-Hydroxy-L-lysine + NADP+ + H2O (R00448, EC 1.14.13.59). Catalysed by lysine N6-hydroxylase: ELK40_14625.
* N6-Hydroxy-L-lysine <=> N6-Acetyl-N6-hydroxy-L-lysine. Acetyl-CoA + N6-Hydroxy-L-lysine <=> CoA + N6-Acetyl-N6-hydroxy-L-lysine (R03168, EC 2.3.1.102). Catalysed by acetyl CoA:N6-hydroxylysine acetyl transferase: ELK40_14615.
* N6-Acetyl-N6-hydroxy-L-lysine <=> N2-Citryl-N6-acetyl-N6-hydroxy-L-lysine. Citrate + N6-Acetyl-N6-hydroxy-L-lysine + ATP <=> N2-Citryl-N6-acetyl-N6-hydroxy-L-lysine + AMP + Diphosphate (R10090, EC 6.3.2.38). Catalysed by N2-citryl-N6-acetyl-N6-hydroxylysine synthase: ELK40_14610.
* N2-Citryl-N6-acetyl-N6-hydroxy-L-lysine <=> Aerobactin. N2-Citryl-N6-acetyl-N6-hydroxy-L-lysine + N6-Acetyl-N6-hydroxy-L-lysine + ATP <=> Aerobactin + AMP + Diphosphate (R10091, EC 6.3.2.39). Catalysed by aerobactin synthase: ELK40_14620.
* Delta1-Piperideine-2-carboxylate <=> L-Pipecolate. L-Pipecolate + NAD+ <=> Delta1-Piperideine-2-carboxylate + NADH + H+ (R02201, EC 1.5.1.1). Catalysed by 1-piperideine-2-carboxylate/1-pyrroline-2-carboxylate reductase [NAD(P)H]: ELK40_00500.
* L-Serine <=> O-Acetyl-L-serine. L-Serine + Acetyl-CoA <=> O-Acetyl-L-serine + CoA (R00586, EC 2.3.1.30). Catalysed by serine O-acetyltransferase: ELK40_01425.
* Hydrogen sulfide + O-Acetyl-L-serine <=> Acetate + L-Cysteine. O-Acetyl-L-serine + Hydrogen sulfide <=> L-Cysteine + Acetate (R00897, EC 2.5.1.47). Catalysed by cysteine synthase: ELK40_05610, cysK (ELK40_16450).
* L-Serine <=> 5,10-Methylenetetrahydromethanopterin. L-Serine + 5,6,7,8-Tetrahydromethanopterin <=> 5,10-Methylenetetrahydromethanopterin + Glycine + H2O (R09099, EC 2.1.2.1). Catalysed by glycine hydroxymethyltransferase: ELK40_16995.
* 2-Phospho-D-glycerate <=> 3-Phospho-D-glycerate (R01518, EC 5.4.2.11, 5.4.2.12). Catalysed by 2,3-bisphosphoglycerate-dependent phosphoglycerate mutase: ELK40_07065; 2,3-bisphosphoglycerate-independent phosphoglycerate mutase: ELK40_01400; 2,3-bisphosphoglycerate-dependent phosphoglycerate mutase: gpmB (ELK40_03915).
* alpha-D-Glucose 6-phosphate <=> beta-D-Fructose 6-phosphate (R02740, EC 5.3.1.9). Catalysed by glucose-6-phosphate isomerase: ELK40_02000.
* 4-Hydroxybenzoate <=> Phenol. 4-Hydroxybenzoate <=> Phenol + CO2 (R01238, EC 4.1.1.61). Catalysed by vanillate/4-hydroxybenzoate decarboxylase subunit C: ELK40_18200; flavin prenyltransferase: ELK40_16010, ELK40_18205; vanillate/4-hydroxybenzoate decarboxylase subunit D: ELK40_18195.
* Formate <=> CO2. Formate + NAD+ <=> H+ + CO2 + NADH (R00519, EC 1.17.1.9). Catalysed by formate dehydrogenase major subunit: fdnG (ELK40_22270); formate dehydrogenase iron-sulfur subunit: fdxH (ELK40_22275); formate dehydrogenase subunit gamma: ELK40_22280.
* S-(Hydroxymethyl)glutathione <=> S-Formylglutathione. S-(Hydroxymethyl)glutathione + NAD+ <=> S-Formylglutathione + NADH + H+ (R06983, EC 1.1.1.284). Catalysed by S-(hydroxymethyl)glutathione dehydrogenase / alcohol dehydrogenase: ELK40_11045.
* S-Formylglutathione <=> Formate. S-Formylglutathione + H2O <=> Formate + Glutathione (R00527, EC 3.1.2.12). Catalysed by S-formylglutathione hydrolase: fghA (ELK40_15360).
* D-Gluconic acid <=> 6-Phospho-D-gluconate. ATP + D-Gluconic acid <=> ADP + 6-Phospho-D-gluconate (R01737, EC 2.7.1.12). Catalysed by gluconokinase: ELK40_02215.
* D-Gluconic acid <=> 2-Keto-D-gluconic acid. D-Gluconic acid + NADP+ <=> 2-Keto-D-gluconic acid + NADPH + H+ (R01739, EC 1.1.1.215). Catalysed by glyoxylate/hydroxypyruvate/2-ketogluconate reductase: ghrB.
* 2-Dehydro-3-deoxy-D-gluconate <=> (4S)-4,6-Dihydroxy-2,5-dioxohexanoate. 2-Dehydro-3-deoxy-D-gluconate + NAD+ <=> (4S)-4,6-Dihydroxy-2,5-dioxohexanoate + NADH + H+ (R01542, EC 1.1.1.127). Catalysed by 2-dehydro-3-deoxy-D-gluconate 5-dehydrogenase: kduD (ELK40_18660).
* L-Aspartate 4-semialdehyde <=> (2S,4S)-4-Hydroxy-2,3,4,5-tetrahydrodipicolinate. L-Aspartate 4-semialdehyde + Pyruvate <=> (2S,4S)-4-Hydroxy-2,3,4,5-tetrahydrodipicolinate + H2O (R10147, EC 4.3.3.7). Catalysed by 4-hydroxy-tetrahydrodipicolinate synthase: ELK40_16630, ELK40_19650.
* L-2,4-Diaminobutanoate <=> 1,3-Diaminopropane. L-2,4-Diaminobutanoate <=> 1,3-Diaminopropane + CO2 (R07650, EC 4.1.1.86). Catalysed by L-2,4-diaminobutyrate decarboxylase: ELK40_15140.
* 2-Oxohept-3-enedioate <=> 2,4-Dihydroxyhept-2-enedioate. 2-Oxohept-3-enedioate + H2O <=> 2,4-Dihydroxyhept-2-enedioate (R04132, EC 4.2.1.-). Catalysed by 2-oxo-hept-3-ene-1,7-dioate hydratase: hpaH (ELK40_03610).
* 3-Hydroxypimeloyl-CoA <=> 3-Oxopimeloyl-CoA. 3-Hydroxypimeloyl-CoA + NAD+ <=> 3-Oxopimeloyl-CoA + NADH + H+ (R05305, EC 1.1.1.35). Catalysed by 3-hydroxyacyl-CoA dehydrogenase / enoyl-CoA hydratase / 3-hydroxybutyryl-CoA epimerase: fadJ; 3-hydroxyacyl-CoA dehydrogenase / enoyl-CoA hydratase / 3-hydroxybutyryl-CoA epimerase / enoyl-CoA isomerase: fadB.
* 3-Oxopimeloyl-CoA <=> Glutaryl-CoA. 3-Oxopimeloyl-CoA + CoA <=> Glutaryl-CoA + Acetyl-CoA (R05586, EC 2.3.1.16). Catalysed by acetyl-CoA acyltransferase: fadI, fadA.
* 5-Hydroxyisourate <=> 5-Hydroxy-2-oxo-4-ureido-2,5-dihydro-1H-imidazole-5-carboxylate. 5-Hydroxyisourate + H2O <=> 5-Hydroxy-2-oxo-4-ureido-2,5-dihydro-1H-imidazole-5-carboxylate (R06601, EC 3.5.2.17). Catalysed by 5-hydroxyisourate hydrolase: uraH (ELK40_01005), uraH (ELK40_08385).
* 5-Hydroxy-2-oxo-4-ureido-2,5-dihydro-1H-imidazole-5-carboxylate <=> (S)-Allantoin. 5-Hydroxy-2-oxo-4-ureido-2,5-dihydro-1H-imidazole-5-carboxylate <=> (S)-Allantoin + CO2 (R06604, EC 4.1.1.97). Catalysed by 2-oxo-4-hydroxy-4-carboxy-5-ureidoimidazoline decarboxylase: uraD (ELK40_08380).
* (S)-Allantoin <=> Allantoate. (S)-Allantoin + H2O <=> Allantoate (R02425, EC 3.5.2.5). Catalysed by allantoinase: puuE (ELK40_08410).
* Urea <=> HCO3- + Ammonia. Urea + 2 H2O <=> HCO3- + 2 Ammonia (R13420, EC 3.5.1.5). Catalysed by urease subunit alpha: ureC (ELK40_19515); urease subunit beta: ELK40_19510; urease subunit gamma: ELK40_19505.
* Ammonia <=> L-Glutamine. ATP + L-Glutamate + Ammonia <=> ADP + Orthophosphate + L-Glutamine (R00253, EC 6.3.1.2). Catalysed by glutamine synthetase: ELK40_22340.
* Allantoate <=> (S)-Ureidoglycine. Allantoate + H2O <=> (S)-Ureidoglycine + Ammonia + CO2 (R02423, EC 3.5.3.9). Catalysed by allantoate deiminase: hpxK (ELK40_08465).
* (S)-Allantoin <=> (R)(-)-Allantoin (R03925, EC 5.1.99.3). Catalysed by allantoin racemase: ELK40_08405.
* Urate <=> 5-Hydroxyisourate. Urate + NADH + H+ + Oxygen <=> 5-Hydroxyisourate + NAD+ + H2O (R09514, EC 1.14.13.113). Catalysed by FAD-dependent urate hydroxylase: hpxO (ELK40_08375).
* Dimethyl sulfide <=> Dimethyl sulfoxide. Dimethyl sulfide + Menaquinone + H2O <=> Dimethyl sulfoxide + Menaquinol (R09501, EC 1.8.5.3). Catalysed by anaerobic dimethyl sulfoxide reductase subunit A: ELK40_07940; anaerobic dimethyl sulfoxide reductase subunit B: dmsB (ELK40_07945); anaerobic dimethyl sulfoxide reductase subunit C: ELK40_07950.
* 3'-Phosphoadenylyl sulfate <=> Adenylyl sulfate. 3'-Phosphoadenylyl sulfate + H2O <=> Adenylyl sulfate + Orthophosphate (R00508, EC 3.1.3.7). Catalysed by 3'(2'), 5'-bisphosphate nucleotidase: cysQ (ELK40_02965).
* O-Succinyl-L-homoserine + Hydrogen sulfide <=> L-Homocysteine + Succinate (R01288, EC 2.5.1.48). Catalysed by cystathionine gamma-synthase: ELK40_22075.
* Thiosulfate <=> Sulfite. Thiosulfate + Cyanide ion <=> Sulfite + Thiocyanate (R01931, EC 2.8.1.1). Catalysed by thiosulfate/3-mercaptopyruvate sulfurtransferase: sseA (ELK40_16900); thiosulfate sulfurtransferase: glpE (ELK40_21095).
* Carbamoyl phosphate <=> Ammonia + CO2. ATP + Ammonia + HCO3- <=> ADP + Carbamoyl phosphate + H2O (R00150, EC 2.7.2.2). Catalysed by carbamate kinase: arcC (ELK40_03190), ELK40_17775.
* D-Glucose 1-phosphate <=> UDP-glucose. UTP + D-Glucose 1-phosphate <=> Diphosphate + UDP-glucose (R00289, EC 2.7.7.9). Catalysed by UTP--glucose-1-phosphate uridylyltransferase: galU (ELK40_13160), galF (ELK40_14910).
* UDP-glucose <=> UDP-glucuronate. UDP-glucose + H2O + 2 NAD+ <=> UDP-glucuronate + 2 NADH + 2 H+ (R00286, EC 1.1.1.22). Catalysed by UDPglucose 6-dehydrogenase: ELK40_14835.
* O-Phospho-L-serine <=> L-Serine. O-Phospho-L-serine + H2O <=> L-Serine + Orthophosphate (R00582, EC 3.1.3.3). Catalysed by phosphoserine phosphatase: ELK40_03870.
* (R)-Lactate <=> Pyruvate. (R)-Lactate + NAD+ <=> Pyruvate + NADH + H+ (R00704, EC 1.1.1.28). Catalysed by D-lactate dehydrogenase (quinone): ELK40_15220; D-lactate dehydrogenase: ELK40_10585.
* Ethanol <=> Acetaldehyde. Ethanol + NADP+ <=> Acetaldehyde + NADPH + H+ (R00746, EC 1.1.1.2). Catalysed by alcohol/geraniol dehydrogenase (NADP+): ELK40_20220.
* Ethanol <=> Acetaldehyde. Ethanol + NAD+ <=> Acetaldehyde + NADH + H+ (R00754, EC 1.1.1.1). Catalysed by S-(hydroxymethyl)glutathione dehydrogenase / alcohol dehydrogenase: ELK40_11045; acetaldehyde dehydrogenase / alcohol dehydrogenase: ELK40_13145; alcohol dehydrogenase, propanol-preferring: adhP (ELK40_11830).
* D-Fructose 1-phosphate <=> Glycerone phosphate. D-Fructose 1-phosphate <=> Glycerone phosphate + D-Glyceraldehyde (R02568, EC 4.1.2.13). Catalysed by fructose-bisphosphate aldolase, class II: ELK40_02435, ELK40_18940; fructose-bisphosphate aldolase, class I: ELK40_15095.
* D-Glucose 1-phosphate <=> alpha-D-Glucose. D-Glucose 1-phosphate + H2O <=> alpha-D-Glucose + Orthophosphate (R00947, EC 3.1.3.10). Catalysed by glucose-1-phosphatase: ELK40_08500; glucose-1-phosphatase: ELK40_22310.
* alpha-D-Glucose <=> beta-D-Glucose (R01602, EC 5.1.3.3). Catalysed by aldose 1-epimerase: galM (ELK40_07070).
* beta-D-Glucose <=> beta-D-Glucose 6-phosphate. ATP + beta-D-Glucose <=> ADP + beta-D-Glucose 6-phosphate (R01600, EC 2.7.1.2). Catalysed by glucokinase: ELK40_16330.
* alpha-D-Glucose <=> alpha-D-Glucose 6-phosphate. ATP + alpha-D-Glucose <=> ADP + alpha-D-Glucose 6-phosphate (R01786, EC 2.7.1.2). Catalysed by glucokinase: ELK40_16330.
* D-Glucose 1-phosphate <=> alpha-D-Glucose 6-phosphate (R00959, EC 5.4.2.2). Catalysed by phosphoglucomutase: ELK40_06830.
* Butanal <=> Butanoyl-CoA. Butanal + CoA + NAD+ <=> Butanoyl-CoA + NADH + H+ (R01172, EC 1.2.1.10). Catalysed by acetaldehyde dehydrogenase / alcohol dehydrogenase: ELK40_13145.
* myo-Inositol <=> 2,4,6/3,5-Pentahydroxycyclohexanone. myo-Inositol + NAD+ <=> 2,4,6/3,5-Pentahydroxycyclohexanone + NADH + H+ (R01183, EC 1.1.1.18). Catalysed by myo-inositol 2-dehydrogenase / D-chiro-inositol 1-dehydrogenase: iolG (ELK40_16785).
* 2,4,6/3,5-Pentahydroxycyclohexanone <=> 3D-3,5/4-Trihydroxycyclohexane-1,2-dione. 2,4,6/3,5-Pentahydroxycyclohexanone <=> 3D-3,5/4-Trihydroxycyclohexane-1,2-dione + H2O (R02782, EC 4.2.1.44). Catalysed by inosose dehydratase: iolE (ELK40_16755).
* 3D-3,5/4-Trihydroxycyclohexane-1,2-dione <=> 5-Deoxy-D-glucuronate. 3D-3,5/4-Trihydroxycyclohexane-1,2-dione + H2O <=> 5-Deoxy-D-glucuronate (R08603, EC 3.7.1.22). Catalysed by 3D-(3,5/4)-trihydroxycyclohexane-1,2-dione acylhydrolase (decyclizing): iolD (ELK40_16790).
* 5-Deoxy-D-glucuronate <=> 2-Deoxy-5-keto-D-gluconic acid (R08503, EC 5.3.1.30). Catalysed by 5-deoxy-glucuronate isomerase: iolB (ELK40_16750).
* 2-Deoxy-5-keto-D-gluconic acid <=> 2-Deoxy-5-keto-D-gluconic acid 6-phosphate. 2-Deoxy-5-keto-D-gluconic acid + ATP <=> 2-Deoxy-5-keto-D-gluconic acid 6-phosphate + ADP (R05661, EC 2.7.1.92). Catalysed by 5-dehydro-2-deoxygluconokinase: iolC (ELK40_16760).
* Benzoyl phosphate <=> Benzoate. Benzoyl phosphate + H2O <=> Benzoate + Orthophosphate (R01421, EC 3.6.1.7). Catalysed by acylphosphatase: ELK40_08265.
* D-Glucuronate <=> D-Fructuronate (R01482, EC 5.3.1.12). Catalysed by glucuronate isomerase: ELK40_19730.
* Pyridoxine <=> Pyridoxal. Pyridoxine + NADP+ <=> Pyridoxal + NADPH + H+ (R01708, EC 1.1.1.65). Catalysed by pyridoxine 4-dehydrogenase: ELK40_10185.
* Pyridoxamine <=> Pyridoxal. Pyridoxamine + H2O + Oxygen <=> Pyridoxal + Ammonia + Hydrogen peroxide (R01710, EC 1.4.3.5). Catalysed by pyridoxamine 5'-phosphate oxidase: pdxH (ELK40_09955).
* Pyridoxine <=> Pyridoxal. Pyridoxine + Oxygen <=> Pyridoxal + Hydrogen peroxide (R01711, EC 1.4.3.5). Catalysed by pyridoxamine 5'-phosphate oxidase: pdxH.
* L-Homoserine <=> O-Phospho-L-homoserine. ATP + L-Homoserine <=> ADP + O-Phospho-L-homoserine (R01771, EC 2.7.1.39). Catalysed by homoserine kinase: ELK40_03955.
* O-Phospho-L-homoserine <=> L-Threonine. O-Phospho-L-homoserine + H2O <=> L-Threonine + Orthophosphate (R01466, EC 4.2.3.1). Catalysed by threonine synthase: ELK40_03960.
* L-Threonine <=> Glycine. L-Threonine <=> Glycine + Acetaldehyde (R00751, EC 4.1.2.48). Catalysed by threonine aldolase: ELK40_07805.
* L-Homoserine <=> L-Aspartate 4-semialdehyde. L-Homoserine + NAD+ <=> L-Aspartate 4-semialdehyde + NADH + H+ (R01773, EC 1.1.1.3). Catalysed by bifunctional aspartokinase / homoserine dehydrogenase 1: ELK40_03950; bifunctional aspartokinase / homoserine dehydrogenase 2: ELK40_22070.
* L-Homoserine <=> L-Aspartate 4-semialdehyde. L-Homoserine + NADP+ <=> L-Aspartate 4-semialdehyde + NADPH + H+ (R01775, EC 1.1.1.3). Catalysed by bifunctional aspartokinase / homoserine dehydrogenase 1: ELK40_03950; bifunctional aspartokinase / homoserine dehydrogenase 2: ELK40_22070.
* L-Homoserine <=> O-Succinyl-L-homoserine. Succinyl-CoA + L-Homoserine <=> CoA + O-Succinyl-L-homoserine (R01777, EC 2.3.1.46). Catalysed by homoserine O-succinyltransferase/O-acetyltransferase: ELK40_01915.
* Pectin <=> Pectate. Pectin + n H2O <=> n Methanol + Pectate (R02362, EC 3.1.1.11). Catalysed by pectinesterase: ELK40_07130.
* D-Mannonate <=> D-Fructuronate. D-Mannonate + NAD+ <=> D-Fructuronate + NADH + H+ (R02454, EC 1.1.1.57). Catalysed by fructuronate reductase: ELK40_10540.
* 4-Hydroxyphenylacetate <=> 3,4-Dihydroxyphenylacetate. 4-Hydroxyphenylacetate + Oxygen + NADH + H+ <=> 3,4-Dihydroxyphenylacetate + NAD+ + H2O (R02698, EC 1.14.14.9). Catalysed by 4-hydroxyphenylacetate 3-monooxygenase: hpaB (ELK40_03590); flavin reductase (NADH): ELK40_03585.
* N-Succinyl-LL-2,6-diaminoheptanedioate <=> LL-2,6-Diaminoheptanedioate. N-Succinyl-LL-2,6-diaminoheptanedioate + H2O <=> Succinate + LL-2,6-Diaminoheptanedioate (R02734, EC 3.5.1.18). Catalysed by succinyl-diaminopimelate desuccinylase: ELK40_16595.
* LL-2,6-Diaminoheptanedioate <=> meso-2,6-Diaminoheptanedioate (R02735, EC 5.1.1.7). Catalysed by diaminopimelate epimerase: ELK40_21735.
* meso-2,6-Diaminoheptanedioate <=> L-Lysine. meso-2,6-Diaminoheptanedioate <=> L-Lysine + CO2 (R00451, EC 4.1.1.20). Catalysed by diaminopimelate decarboxylase: ELK40_18630.
* Oxamate + Carbamoyl phosphate <=> Oxalureate. Carbamoyl phosphate + Oxamate <=> Orthophosphate + Oxalureate (R02937, EC 2.1.3.5). Catalysed by oxamate carbamoyltransferase: ELK40_08420.
* D-Fructose <=> D-Fructose 1-phosphate. Protein N(pi)-phospho-L-histidine + D-Fructose <=> Protein histidine + D-Fructose 1-phosphate (R03232, EC 2.7.1.202). Catalysed by fructose PTS system EIIBC or EIIC component: ELK40_15390.
* 2-Carboxy-2,5-dihydro-5-oxofuran-2-acetate <=> 2-Oxo-2,3-dihydrofuran-5-acetate. 2-Carboxy-2,5-dihydro-5-oxofuran-2-acetate <=> 2-Oxo-2,3-dihydrofuran-5-acetate + CO2 (R03470, EC 4.1.1.44). Catalysed by 4-carboxymuconolactone decarboxylase: ELK40_06235.
* Geraniol <=> Geranial. Geraniol + NADP+ <=> Geranial + NADPH + H+ (R03581, EC 1.1.1.183). Catalysed by alcohol/geraniol dehydrogenase (NADP+): ELK40_20220.
* 7-Methyl-3-oxo-6-octenoyl-CoA <=> 5-Methylhex-4-enoyl-CoA + Acetyl-CoA. 7-Methyl-3-oxo-6-octenoyl-CoA + CoA <=> 5-Methylhex-4-enoyl-CoA + Acetyl-CoA (R08091, EC 2.3.1.16). Catalysed by acetyl-CoA acyltransferase: fadI, fadA.
* (2E)-5-Methylhexa-2,4-dienoyl-CoA <=> 3-Hydroxy-5-methylhex-4-enoyl-CoA. (2E)-5-Methylhexa-2,4-dienoyl-CoA + H2O <=> 3-Hydroxy-5-methylhex-4-enoyl-CoA (R08093, EC 4.2.1.17). Catalysed by enoyl-CoA hydratase: ELK40_10655; 3-hydroxyacyl-CoA dehydrogenase / enoyl-CoA hydratase / 3-hydroxybutyryl-CoA epimerase: fadJ; 3-hydroxyacyl-CoA dehydrogenase / enoyl-CoA hydratase / 3-hydroxybutyryl-CoA epimerase / enoyl-CoA isomerase: fadB.
* 3-Hydroxy-5-methylhex-4-enoyl-CoA <=> 5-Methyl-3-oxo-4-hexenoyl-CoA. 3-Hydroxy-5-methylhex-4-enoyl-CoA + NAD+ <=> 5-Methyl-3-oxo-4-hexenoyl-CoA + NADH + H+ (R08094, EC 1.1.1.35). Catalysed by 3-hydroxyacyl-CoA dehydrogenase / enoyl-CoA hydratase / 3-hydroxybutyryl-CoA epimerase: fadJ; 3-hydroxyacyl-CoA dehydrogenase / enoyl-CoA hydratase / 3-hydroxybutyryl-CoA epimerase / enoyl-CoA isomerase: fadB.
* 5-Methyl-3-oxo-4-hexenoyl-CoA <=> 3-Methylcrotonyl-CoA. 5-Methyl-3-oxo-4-hexenoyl-CoA + CoA <=> 3-Methylcrotonyl-CoA + Acetyl-CoA (R08095, EC 2.3.1.16). Catalysed by acetyl-CoA acyltransferase: fadI, fadA.
* 4-Hydroxyphenylglyoxylate <=> 4-Hydroxybenzaldehyde. 4-Hydroxyphenylglyoxylate <=> 4-Hydroxybenzaldehyde + CO2 (R02672, EC 4.1.1.7). Catalysed by benzoylformate decarboxylase: ELK40_06305.
* O-Phospho-L-serine <=> 3-Phosphonooxypyruvate. O-Phospho-L-serine + 2-Oxoglutarate <=> 3-Phosphonooxypyruvate + L-Glutamate (R04173, EC 2.6.1.52). Catalysed by phosphoserine aminotransferase: serC (ELK40_07990).
* 2,3,4,5-Tetrahydrodipicolinate <=> (2S,4S)-4-Hydroxy-2,3,4,5-tetrahydrodipicolinate. 2,3,4,5-Tetrahydrodipicolinate + NAD+ + H2O <=> (2S,4S)-4-Hydroxy-2,3,4,5-tetrahydrodipicolinate + NADH + H+ (R04198, EC 1.17.1.8). Catalysed by 4-hydroxy-tetrahydrodipicolinate reductase: ELK40_04060.
* 2,3,4,5-Tetrahydrodipicolinate <=> (2S,4S)-4-Hydroxy-2,3,4,5-tetrahydrodipicolinate. 2,3,4,5-Tetrahydrodipicolinate + NADP+ + H2O <=> (2S,4S)-4-Hydroxy-2,3,4,5-tetrahydrodipicolinate + NADPH + H+ (R04199, EC 1.17.1.8). Catalysed by 4-hydroxy-tetrahydrodipicolinate reductase: ELK40_04060.
* Protoanemonin <=> cis-Acetylacrylate. Protoanemonin + H2O <=> cis-Acetylacrylate (R05510, EC 3.1.1.45). Catalysed by carboxymethylenebutenolidase: ELK40_21645.
* 2,3,4,5-Tetrahydrodipicolinate <=> N-Succinyl-2-L-amino-6-oxoheptanedioate. Succinyl-CoA + 2,3,4,5-Tetrahydrodipicolinate + H2O <=> CoA + N-Succinyl-2-L-amino-6-oxoheptanedioate (R04365, EC 2.3.1.117). Catalysed by 2,3,4,5-tetrahydropyridine-2,6-dicarboxylate N-succinyltransferase: dapD (ELK40_04645).
* N-Succinyl-LL-2,6-diaminoheptanedioate <=> N-Succinyl-2-L-amino-6-oxoheptanedioate. N-Succinyl-LL-2,6-diaminoheptanedioate + 2-Oxoglutarate <=> N-Succinyl-2-L-amino-6-oxoheptanedioate + L-Glutamate (R04475, EC 2.6.1.17). Catalysed by acetylornithine/N-succinyldiaminopimelate aminotransferase: ELK40_20855.
* cis-4-Carboxymethylenebut-2-en-4-olide <=> 2-Maleylacetate. cis-4-Carboxymethylenebut-2-en-4-olide + H2O <=> 2-Maleylacetate (R03893, EC 3.1.1.45). Catalysed by carboxymethylenebutenolidase: ELK40_21645.
* Chloroacetaldehyde <=> Chloroacetic acid. Chloroacetaldehyde + NAD+ + H2O <=> Chloroacetic acid + NADH + H+ (R05286, EC 1.2.1.3). Catalysed by aldehyde dehydrogenase (NAD+): ELK40_03495.
* trans-3-Chloro-2-propene-1-ol <=> trans-3-Chloroallyl aldehyde. trans-3-Chloro-2-propene-1-ol + NAD+ <=> trans-3-Chloroallyl aldehyde + NADH + H+ (R05233, EC 1.1.1.1). Catalysed by S-(hydroxymethyl)glutathione dehydrogenase / alcohol dehydrogenase: ELK40_11045; acetaldehyde dehydrogenase / alcohol dehydrogenase: ELK40_13145; alcohol dehydrogenase, propanol-preferring: adhP.
* trans-3-Chloroallyl aldehyde <=> trans-3-Chloroacrylic acid. trans-3-Chloroallyl aldehyde + H2O <=> trans-3-Chloroacrylic acid + 2 H+ (R05237, EC 1.2.1.3). Catalysed by aldehyde dehydrogenase (NAD+): ELK40_03495.
* cis-3-Chloro-2-propene-1-ol <=> cis-3-Chloroallyl aldehyde. cis-3-Chloro-2-propene-1-ol + NAD+ <=> cis-3-Chloroallyl aldehyde + NADH + H+ (R05234, EC 1.1.1.1). Catalysed by S-(hydroxymethyl)glutathione dehydrogenase / alcohol dehydrogenase: ELK40_11045; acetaldehyde dehydrogenase / alcohol dehydrogenase: ELK40_13145; alcohol dehydrogenase, propanol-preferring: adhP.
* cis-3-Chloroallyl aldehyde <=> cis-3-Chloroacrylic acid. cis-3-Chloroallyl aldehyde + H2O <=> cis-3-Chloroacrylic acid + 2 H+ (R05238, EC 1.2.1.3). Catalysed by aldehyde dehydrogenase (NAD+): ELK40_03495.
* Phenylacetaldehyde <=> Phenylacetic acid. Phenylacetaldehyde + NAD+ + H2O <=> Phenylacetic acid + NADH + H+ (R02536, EC 1.2.1.39). Catalysed by phenylacetaldehyde dehydrogenase: ELK40_10610.
* Benzoylacetyl-CoA <=> Benzoyl-CoA. Benzoylacetyl-CoA + CoA <=> Benzoyl-CoA + Acetyl-CoA (R05506, EC 2.3.1.16). Catalysed by acetyl-CoA acyltransferase: fadI, fadA.
* cis-2-Chloro-4-carboxymethylenebut-2-en-1,4-olide <=> 2-Chloromaleylacetate. cis-2-Chloro-4-carboxymethylenebut-2-en-1,4-olide + H2O <=> 2-Chloromaleylacetate (R05511, EC 3.1.1.45). Catalysed by carboxymethylenebutenolidase: ELK40_21645.
* trans-4-Carboxymethylenebut-2-en-4-olide <=> 2-Maleylacetate. trans-4-Carboxymethylenebut-2-en-4-olide + H2O <=> 2-Maleylacetate (R06838, EC 3.1.1.45). Catalysed by carboxymethylenebutenolidase: ELK40_21645.
* D-Mannonate <=> 2-Dehydro-3-deoxy-D-gluconate. D-Mannonate <=> 2-Dehydro-3-deoxy-D-gluconate + H2O (R05606, EC 4.2.1.8). Catalysed by mannonate dehydratase: uxuA (ELK40_15530); mannonate dehydratase: ELK40_10525.
* 2,5-Dichloro-carboxymethylenebut-2-en-4-olide <=> 2,5-Dichloro-4-oxohex-2-enedioate. 2,5-Dichloro-carboxymethylenebut-2-en-4-olide + H2O <=> 2,5-Dichloro-4-oxohex-2-enedioate (R06835, EC 3.1.1.45). Catalysed by carboxymethylenebutenolidase: ELK40_21645.
* 1-Hydroxymethylnaphthalene <=> 1-Naphthaldehyde. 1-Hydroxymethylnaphthalene + NAD+ <=> 1-Naphthaldehyde + NADH + H+ (R06917, EC 1.1.1.1). Catalysed by S-(hydroxymethyl)glutathione dehydrogenase / alcohol dehydrogenase: ELK40_11045; acetaldehyde dehydrogenase / alcohol dehydrogenase: ELK40_13145; alcohol dehydrogenase, propanol-preferring: adhP.
* (2-Naphthyl)methanol <=> 2-Naphthaldehyde. (2-Naphthyl)methanol + NAD+ <=> 2-Naphthaldehyde + NADH + H+ (R06927, EC 1.1.1.1). Catalysed by S-(hydroxymethyl)glutathione dehydrogenase / alcohol dehydrogenase: ELK40_11045; acetaldehyde dehydrogenase / alcohol dehydrogenase: ELK40_13145; alcohol dehydrogenase, propanol-preferring: adhP.
* alpha-Oxo-benzeneacetic acid <=> Benzaldehyde. alpha-Oxo-benzeneacetic acid <=> Benzaldehyde + CO2 (R01764, EC 4.1.1.7). Catalysed by benzoylformate decarboxylase: ELK40_06305.
* Trinitrotoluene <=> 4-Hydroxylamino-2,6-dinitrotoluene. Trinitrotoluene + 2 NADPH + 2 H+ <=> 4-Hydroxylamino-2,6-dinitrotoluene + 2 NADP+ + H2O (R08014, EC 1.-.-.-). Catalysed by nitroreductase: ELK40_07610; nitroreductase / dihydropteridine reductase: ELK40_06105; N-ethylmaleimide reductase: ELK40_09885, ELK40_10785.
* Trinitrotoluene <=> 4-Hydroxylamino-2,6-dinitrotoluene. Trinitrotoluene + 2 NADH + 2 H+ <=> 4-Hydroxylamino-2,6-dinitrotoluene + 2 NAD+ + H2O (R08017, EC 1.-.-.-). Catalysed by nitroreductase: ELK40_07610; nitroreductase / dihydropteridine reductase: ELK40_06105; N-ethylmaleimide reductase: ELK40_09885, ELK40_10785.
* Trinitrotoluene <=> 2-Hydroxylamino-4,6-dinitrotoluene. Trinitrotoluene + 2 NADH + 2 H+ <=> 2-Hydroxylamino-4,6-dinitrotoluene + 2 NAD+ + H2O (R08042, EC 1.-.-.-). Catalysed by nitroreductase: ELK40_07610; nitroreductase / dihydropteridine reductase: ELK40_06105; N-ethylmaleimide reductase: ELK40_09885, ELK40_10785.
* Nerol <=> cis-Citral. Nerol + NADP+ <=> cis-Citral + NADPH + H+ (R08083, EC 1.1.1.183). Catalysed by alcohol/geraniol dehydrogenase (NADP+): ELK40_20220.
* 5-Fluoromuconolactone <=> 2-Maleylacetate. 5-Fluoromuconolactone + H2O <=> 2-Maleylacetate + Hydrofluoric acid (R08120, EC 3.1.1.45). Catalysed by carboxymethylenebutenolidase: ELK40_21645.
* 4-Fluoromuconolactone <=> 2-Maleylacetate. 4-Fluoromuconolactone + H2O <=> 2-Maleylacetate + Hydrofluoric acid (R08121, EC 3.1.1.45). Catalysed by carboxymethylenebutenolidase: ELK40_21645.
* 2,3,5-Trichlorodienelactone <=> 2,3,5-Trichloromaleylacetate. 2,3,5-Trichlorodienelactone + H2O <=> 2,3,5-Trichloromaleylacetate (R09136, EC 3.1.1.45). Catalysed by carboxymethylenebutenolidase: ELK40_21645.
* 3-Chloro-2-methyldienelactone <=> 3-Chloro-2-methylmaleylacetate. 3-Chloro-2-methyldienelactone + H2O <=> 3-Chloro-2-methylmaleylacetate (R09220, EC 3.1.1.45). Catalysed by carboxymethylenebutenolidase: ELK40_21645.
* 2-Chloro-5-methyl-cis-dienelactone <=> 2-Chloro-5-methylmaleylacetate. 2-Chloro-5-methyl-cis-dienelactone + H2O <=> 2-Chloro-5-methylmaleylacetate (R09222, EC 3.1.1.45). Catalysed by carboxymethylenebutenolidase: ELK40_21645.
* Gallate <=> 1,2,3-Trihydroxybenzene. Gallate <=> 1,2,3-Trihydroxybenzene + CO2 (R03247, EC 4.1.1.59). Catalysed by gallate decarboxylase subunit C: ELK40_11595.
* 1D-chiro-Inositol <=> 1-Keto-D-chiro-inositol. 1D-chiro-Inositol + NAD+ <=> 1-Keto-D-chiro-inositol + NADH + H+ (R09951, EC 1.1.1.369). Catalysed by myo-inositol 2-dehydrogenase / D-chiro-inositol 1-dehydrogenase: iolG.
* Methanesulfonic acid <=> Sulfite. Methanesulfonic acid + Reduced FMN + Oxygen <=> FMN + Sulfite + H2O + Formaldehyde (R10206, EC 1.14.14.34, 1.14.14.5). Catalysed by FMN reductase: ELK40_08135; alkanesulfonate monooxygenase: ssuD (ELK40_08125).
* Oxamate <=> Ammonia + Oxalate. Oxamate + H2O <=> Oxalate + Ammonia (R11617, EC 3.5.1.126). Catalysed by oxamate amidohydrolase: ELK40_08430.
* 3,24-Dioxocholest-4-en-26-oyl-CoA <=> 3-Oxochol-4-en-24-oyl-CoA. 3,24-Dioxocholest-4-en-26-oyl-CoA + CoA <=> 3-Oxochol-4-en-24-oyl-CoA + Propanoyl-CoA (R13467, EC 2.3.1.16). Catalysed by acetyl-CoA acyltransferase: fadI, fadA.
* 3,22-Dioxochol-4-en-24-oyl-CoA <=> 3-Oxopregnene-20-carboxyl-CoA. 3,22-Dioxochol-4-en-24-oyl-CoA + CoA <=> 3-Oxopregnene-20-carboxyl-CoA + Acetyl-CoA (R13471, EC 2.3.1.16). Catalysed by acetyl-CoA acyltransferase: fadI, fadA.
* 3-[(3aS,4S,5R,7aS)-5-Hydroxy-7a-methyl-1-oxooctahydro-1H-inden-4-yl]-3-oxopropanoyl-CoA <=> (3aS,4S,5R,7aS)-5-Hydroxy-7a-methyl-1-oxooctahydro-1H-indene-4-carboxyl-CoA + Acetyl-CoA. 3-[(3aS,4S,5R,7aS)-5-Hydroxy-7a-methyl-1-oxooctahydro-1H-inden-4-yl]-3-oxopropanoyl-CoA + CoA <=> (3aS,4S,5R,7aS)-5-Hydroxy-7a-methyl-1-oxooctahydro-1H-indene-4-carboxyl-CoA + Acetyl-CoA (R13479, EC 2.3.1.16). Catalysed by acetyl-CoA acyltransferase: fadI, fadA.
* 9-Carboxy-6-methyl-3,7-dioxononanoyl-CoA <=> 7-Carboxy-4-methyl-5-oxoheptanoyl-CoA. 9-Carboxy-6-methyl-3,7-dioxononanoyl-CoA + CoA <=> 7-Carboxy-4-methyl-5-oxoheptanoyl-CoA + Acetyl-CoA (R13483, EC 2.3.1.16). Catalysed by acetyl-CoA acyltransferase: fadI, fadA.

[Other genes on the map]
* ELK40_18665: 5-dehydro-4-deoxy-D-glucuronate isomerase [K01815; EC 5.3.1.17]
* fdx (ELK40_16925): ISC system 2Fe-2S type ferredoxin [K04755]

The pathway described above: Microbial metabolism in diverse environments - Enterobacter sp. N18-03635
KEGG pathway enb01120

[Modules complete in this genome]
* Pentose phosphate pathway (Pentose phosphate cycle) (M00004)
* Pentose phosphate pathway, oxidative phase, glucose-6P => ribulose-5P (M00006)
* Pentose phosphate pathway, non-oxidative phase, fructose-6P => ribose-5P (M00007)
* Entner-Doudoroff pathway, glucose-6P => glyceraldehyde-3P + pyruvate (M00008)
* Assimilatory sulfate reduction, sulfate => H2S (M00176)
* Homoprotocatechuate degradation, homoprotocatechuate => 2-oxohept-3-enedioate (M00533)
* Assimilatory nitrate reduction, nitrate => ammonia (M00531)
* Dissimilatory nitrate reduction, nitrate => ammonia (M00530)
* Galacturonate degradation, bacteria, galacturonate => pyruvate + glyceraldehyde-3P (M00631)
* Phosphate acetyltransferase-acetate kinase pathway, acetyl-CoA => acetate (M00579)
* CAM (Crassulacean acid metabolism), dark (M00168)
* Phenylacetate degradation, phenylaxetate => acetyl-CoA/succinyl-CoA (M00878)
